L-Threonine Degradation to Methylglyoxal (SMP0484228)

Organism: Bacteroides clarus YIT 12056
Category: Metabolite Pathway / Metabolic
Propagated by homology from SMP0002118

Summary
L-threonine is degrade into methylglyoxal (pyruvaldehyde) by first reacting with a NDA dependent threonine dehydrogenase resulting in the release of a hydrogen ion, an NADH and a 2-amino-3-oxobutanoate. The latter compound reacts spontaneously with a hydrogen ion resulting in the release of a carbon dioxide and a aminoacetone. The aminoacetone in turn reacts with an oxygen and a water molecule through an aminoacetone oxidase resulting in the release of a hydrogen peroxide, ammonium and a methylglyoxal which can then be incorporated in the methylglyoxal degradation pathways.